model_Bpertussis (BioSystemsUM/merlinv4_paper): Glyoxylate Metabolism
Organism: an organism or community that the file does not name
4 reactions and 12 genes.
The model file names no subsystems; reactions are grouped by the subsystem or pathway that their identifiers have in BiGG, VMH, KEGG or MetaCyc, so a group may be only a fragment of its pathway.

- H+ + NADPH + Glyoxylate -> NADP+ + Glycolate in the cytosol. glx_c + h_c + nadph_c → glyclt_c + nadp_c (EC 1.1.1.79), encoded by BP3543 or BP0283 or BP2304.
- H+ + NADH + Glyoxylate -> NAD+ + Glycolate in the cytosol. glx_c + h_c + nadh_c → glyclt_c + nad_c (EC 1.1.1.79, 1.1.1.29, 1.1.1.26), encoded by BP3543 or BP0283 or BP2304.
- ATP + (R)-Glycerate -> 3-Phospho-D-glycerate + H+ + ADP in the cytosol. atp_c + glyc__R_c → 3pg_c + adp_c + h_c (EC 2.7.1.31), encoded by BP3332.
- H+ + 2 Glyoxylate -> CO2 + 2-Hydroxy-3-oxopropanoate in the cytosol. 2.0 glx_c + h_c → 2h3oppan_c + co2_c (EC 4.1.1.47), encoded by BP1860 or BP3453 or BP1538 or BP0789 or BP0773 or BP0784 or BP0860 or BP0467.